# Biosynthesis of secondary metabolites - Acinetobacter sp. C32I
KEGG pathway accx01110
Organism: Acinetobacter sp. C32I
Derived from the reference map by orthology, which does not show that the pathway is active here.
Only part of this genome's gene assignments is listed here.
Class: Pathway map

Heme biosynthesis, plants and bacteria, glutamate => heme (module M00121, partly present):
Step 1: L-Glutamate <=> L-Glutamyl-tRNA(Glu). tRNA(Glu) + L-Glutamate + ATP <=> L-Glutamyl-tRNA(Glu) + Diphosphate + AMP (R05578, EC 6.1.1.17). Catalysed by glutamyl-tRNA synthetase: gltX (NDN13_13015).
Step 2: L-Glutamyl-tRNA(Glu) <=> (S)-4-Amino-5-oxopentanoate. L-Glutamyl-tRNA(Glu) + NADPH + H+ <=> (S)-4-Amino-5-oxopentanoate + tRNA(Glu) + NADP+ (R04109, EC 1.2.1.70). Catalysed by glutamyl-tRNA reductase: hemA (NDN13_09845).
Step 3: (S)-4-Amino-5-oxopentanoate <=> 5-Aminolevulinate. Reaction R02272.
Step 4: 5-Aminolevulinate <=> Porphobilinogen. Reaction R00036.
Step 5: Porphobilinogen <=> Hydroxymethylbilane. 4 Porphobilinogen + H2O <=> Hydroxymethylbilane + 4 Ammonia (R00084, EC 2.5.1.61). Catalysed by hydroxymethylbilane synthase: hemC (NDN13_15905).
Step 6: Hydroxymethylbilane <=> Uroporphyrinogen III. Reaction R03165.
Step 7: Uroporphyrinogen III <=> Coproporphyrinogen III. Uroporphyrinogen III <=> Coproporphyrinogen III + 4 CO2 (R03197, EC 4.1.1.37). Catalysed by uroporphyrinogen decarboxylase: hemE (NDN13_00190).
Step 8: Coproporphyrinogen III <=> Protoporphyrinogen IX. Coproporphyrinogen III + Oxygen <=> Protoporphyrinogen IX + 2 CO2 + 2 H2O (R03220, EC 1.3.3.3). Catalysed by coproporphyrinogen III oxidase: hemF (NDN13_12480).
Step 9: Protoporphyrinogen IX => Protoporphyrin. Reaction R03222 or R09489 or R12605.
Step 10: Protoporphyrin <=> Heme. Reaction R00310.

Siroheme biosynthesis, glutamyl-tRNA => siroheme (module M00846, partly present):
Step 1: L-Glutamyl-tRNA(Glu) <=> (S)-4-Amino-5-oxopentanoate. Reaction R04109 (hemA), as in step 2 of module M00121.
Step 2: (S)-4-Amino-5-oxopentanoate <=> 5-Aminolevulinate. Reaction R02272.
Step 3: 5-Aminolevulinate <=> Porphobilinogen. Reaction R00036.
Step 4: Porphobilinogen <=> Hydroxymethylbilane. Reaction R00084 (hemC), as in step 5 of module M00121.
Step 5: Hydroxymethylbilane <=> Uroporphyrinogen III. Reaction R03165.
Step 6: Uroporphyrinogen III <=> Precorrin 2. 2 S-Adenosyl-L-methionine + Uroporphyrinogen III <=> 2 S-Adenosyl-L-homocysteine + Precorrin 2 (R03194, EC 2.1.1.107). Catalysed by uroporphyrin-III C-methyltransferase / precorrin-2 dehydrogenase / sirohydrochlorin ferrochelatase: cysG (NDN13_18625).
Step 7: Precorrin 2 <=> Sirohydrochlorin. Precorrin 2 + NAD+ <=> Sirohydrochlorin + NADH + H+ (R03947, EC 1.3.1.76). Catalysed by uroporphyrin-III C-methyltransferase / precorrin-2 dehydrogenase / sirohydrochlorin ferrochelatase: cysG.
Step 8: Sirohydrochlorin <=> Siroheme. Siroheme + 2 H+ <=> Fe2+ + Sirohydrochlorin (R02864, EC 4.99.1.4). Catalysed by uroporphyrin-III C-methyltransferase / precorrin-2 dehydrogenase / sirohydrochlorin ferrochelatase: cysG.

Further reactions:
3-Oxo-OPC8-CoA <=> OPC6-CoA. OPC6-CoA + Acetyl-CoA <=> CoA + 3-Oxo-OPC8-CoA (R07891, EC 2.3.1.16). Catalysed by acetyl-CoA acyltransferase: fadA (NDN13_16130).
3-Oxo-OPC6-CoA <=> OPC4-CoA. OPC4-CoA + Acetyl-CoA <=> CoA + 3-Oxo-OPC6-CoA (R07895, EC 2.3.1.16). Catalysed by acetyl-CoA acyltransferase: fadA.
3-Oxo-OPC4-CoA <=> (+)-7-Isojasmonic acid CoA. (+)-7-Isojasmonic acid CoA + Acetyl-CoA <=> CoA + 3-Oxo-OPC4-CoA (R07899, EC 2.3.1.16). Catalysed by acetyl-CoA acyltransferase: fadA.
Acetyl-CoA <=> Acetoacetyl-CoA. 2 Acetyl-CoA <=> CoA + Acetoacetyl-CoA (R00238, EC 2.3.1.16). Catalysed by acetyl-CoA acyltransferase: fadA.
Pyruvate <=> (S)-2-Acetolactate. (S)-2-Acetolactate + CO2 <=> 2 Pyruvate (R00226, EC 2.2.1.6). Catalysed by acetolactate synthase I/III small subunit: ilvN (NDN13_11470).
2-Oxobutanoate <=> (S)-2-Aceto-2-hydroxybutanoate. Pyruvate + 2-Oxobutanoate <=> (S)-2-Aceto-2-hydroxybutanoate + CO2 (R08648, EC 2.2.1.6). Catalysed by acetolactate synthase I/III small subunit: ilvN.
3-(Imidazol-4-yl)-2-oxopropyl phosphate <=> L-Histidinol phosphate. L-Histidinol phosphate + 2-Oxoglutarate <=> 3-(Imidazol-4-yl)-2-oxopropyl phosphate + L-Glutamate (R03243, EC 2.6.1.9). Catalysed by histidinol-phosphate aminotransferase: hisC (NDN13_10840).
Glycine <=> Ammonia. Glycine + Tetrahydrofolate + NAD+ <=> 5,10-Methylenetetrahydrofolate + Ammonia + CO2 + NADH + H+ (R01221, EC 1.4.1.27). Catalysed by dihydrolipoyl dehydrogenase: lpdA (NDN13_18770).
GTP <=> 2,5-Diamino-6-(5-phospho-D-ribosylamino)pyrimidin-4(3H)-one. GTP + 4 H2O <=> Formate + 2,5-Diamino-6-(5-phospho-D-ribosylamino)pyrimidin-4(3H)-one + 2 Orthophosphate (R00425, EC 3.5.4.25). Catalysed by GTP cyclohydrolase II: ribA (NDN13_12470); 3,4-dihydroxy 2-butanone 4-phosphate synthase / GTP cyclohydrolase II: ribBA (NDN13_14005).
D-Ribulose 5-phosphate <=> L-3,4-Dihydroxybutan-2-one 4-phosphate. D-Ribulose 5-phosphate <=> L-3,4-Dihydroxybutan-2-one 4-phosphate + Formate (R07281, EC 4.1.99.12). Catalysed by 3,4-dihydroxy 2-butanone 4-phosphate synthase / GTP cyclohydrolase II: ribBA.
2-Polyprenyl-6-hydroxyphenol <=> 2-Polyprenyl-6-methoxyphenol. 2-Polyprenyl-6-hydroxyphenol + S-Adenosyl-L-methionine <=> 2-Polyprenyl-6-methoxyphenol + S-Adenosyl-L-homocysteine (R08769, EC 2.1.1.222). Catalysed by 2-polyprenyl-6-hydroxyphenyl methylase / 3-demethylubiquinone-9 3-methyltransferase: ubiG (NDN13_14720).
3-Demethylubiquinol <=> Ubiquinol. S-Adenosyl-L-methionine + 3-Demethylubiquinol <=> S-Adenosyl-L-homocysteine + Ubiquinol (R12657, EC 2.1.1.64). Catalysed by 2-polyprenyl-6-hydroxyphenyl methylase / 3-demethylubiquinone-9 3-methyltransferase: ubiG.
2-C-Methyl-D-erythritol 2,4-cyclodiphosphate <=> 1-Hydroxy-2-methyl-2-butenyl 4-diphosphate. 2-C-Methyl-D-erythritol 2,4-cyclodiphosphate + 2 Reduced ferredoxin <=> 1-Hydroxy-2-methyl-2-butenyl 4-diphosphate + H2O + 2 Oxidized ferredoxin (R08689, EC 1.17.7.1). Catalysed by (E)-4-hydroxy-3-methylbut-2-enyl-diphosphate synthase: ispG (NDN13_17315).
2-C-Methyl-D-erythritol 2,4-cyclodiphosphate <=> 1-Hydroxy-2-methyl-2-butenyl 4-diphosphate. 1-Hydroxy-2-methyl-2-butenyl 4-diphosphate + H2O + Oxidized flavodoxin <=> 2-C-Methyl-D-erythritol 2,4-cyclodiphosphate + Reduced flavodoxin (R10859, EC 1.17.7.3). Catalysed by (E)-4-hydroxy-3-methylbut-2-enyl-diphosphate synthase: ispG.
L-Methionine <=> S-Adenosyl-L-methionine. Orthophosphate + Diphosphate + S-Adenosyl-L-methionine <=> ATP + L-Methionine + H2O (R00177, EC 2.5.1.6). Catalysed by S-adenosylmethionine synthetase: metK (NDN13_02910).
L-Aspartate <=> 4-Phospho-L-aspartate. ATP + L-Aspartate <=> ADP + 4-Phospho-L-aspartate (R00480, EC 2.7.2.4). Catalysed by aspartate kinase: NDN13_07715.
(2S,4S)-4-Hydroxy-2,3,4,5-tetrahydrodipicolinate <=> 2,3,4,5-Tetrahydrodipicolinate. 2,3,4,5-Tetrahydrodipicolinate + NAD+ + H2O <=> (2S,4S)-4-Hydroxy-2,3,4,5-tetrahydrodipicolinate + NADH + H+ (R04198, EC 1.17.1.8). Catalysed by 4-hydroxy-tetrahydrodipicolinate reductase: dapB (NDN13_14175).
(2S,4S)-4-Hydroxy-2,3,4,5-tetrahydrodipicolinate <=> 2,3,4,5-Tetrahydrodipicolinate. 2,3,4,5-Tetrahydrodipicolinate + NADP+ + H2O <=> (2S,4S)-4-Hydroxy-2,3,4,5-tetrahydrodipicolinate + NADPH + H+ (R04199, EC 1.17.1.8). Catalysed by 4-hydroxy-tetrahydrodipicolinate reductase: dapB.
LL-2,6-Diaminoheptanedioate <=> meso-2,6-Diaminoheptanedioate (R02735, EC 5.1.1.7). Catalysed by diaminopimelate epimerase: dapF (NDN13_08415).
2-Dehydro-3-deoxy-D-arabino-heptonate 7-phosphate <=> 3-Dehydroquinate. 2-Dehydro-3-deoxy-D-arabino-heptonate 7-phosphate <=> 3-Dehydroquinate + Orthophosphate (R03083, EC 4.2.3.4). Catalysed by 3-dehydroquinate synthase: aroB (NDN13_12930).
L-Glutamine <=> Carbamoyl phosphate. 2 ATP + L-Glutamine + HCO3- + H2O <=> 2 ADP + Orthophosphate + L-Glutamate + Carbamoyl phosphate (R00575, EC 6.3.5.5). Catalysed by carbamoyl-phosphate synthase small subunit: carA (NDN13_18880).
L-Citrulline <=> N-(L-Arginino)succinate. ATP + L-Citrulline + L-Aspartate <=> AMP + Diphosphate + N-(L-Arginino)succinate (R01954, EC 6.3.4.5). Catalysed by argininosuccinate synthase: argG (NDN13_01505).
Chorismate <=> Anthranilate. Chorismate + Ammonia <=> Anthranilate + Pyruvate + H2O (R00985, EC 4.1.3.27). Catalysed by anthranilate synthase component I: trpE (NDN13_15960).
Chorismate <=> Anthranilate. Chorismate + L-Glutamine <=> Anthranilate + Pyruvate + L-Glutamate (R00986, EC 4.1.3.27). Catalysed by anthranilate synthase component I: trpE.
Phenylpyruvate <=> L-Phenylalanine. L-Phenylalanine + 2-Oxoglutarate <=> Phenylpyruvate + L-Glutamate (R00694, EC 2.6.1.9). Catalysed by histidinol-phosphate aminotransferase: hisC.
L-Glutamate + L-Cysteine => gamma-L-Glutamyl-L-cysteine. ATP + L-Glutamate + L-Cysteine <=> ADP + Orthophosphate + gamma-L-Glutamyl-L-cysteine (R00894, EC 6.3.2.2). Catalysed by glutamate---cysteine ligase: gshA (NDN13_13870).
Acetyl-CoA <=> Malonyl-CoA. ATP + Acetyl-CoA + HCO3- <=> ADP + Orthophosphate + Malonyl-CoA (R00742, EC 6.4.1.2). Catalysed by acetyl-CoA carboxylase, biotin carboxylase subunit: accC (NDN13_03480); acetyl-CoA carboxylase carboxyl transferase subunit beta: accD (NDN13_17735).
Propanoyl-CoA + Acetyl-CoA <=> 2-Methylacetoacetyl-CoA. Propanoyl-CoA + Acetyl-CoA <=> CoA + 2-Methylacetoacetyl-CoA (R00927, EC 2.3.1.16). Catalysed by acetyl-CoA acyltransferase: fadA.
Pyruvate <=> Acetyl-CoA. Pyruvate + CoA + NAD+ <=> Acetyl-CoA + CO2 + NADH + H+ (R00209, EC 1.2.1.104). Catalysed by pyruvate dehydrogenase E1 component: aceE (NDN13_13610); dihydrolipoyl dehydrogenase: lpdA.
Dopamine <=> 3,4-Dihydroxyphenylacetaldehyde. Dopamine + H2O + Oxygen <=> 3,4-Dihydroxyphenylacetaldehyde + Ammonia + Hydrogen peroxide (R04300, EC 1.4.3.21). Catalysed by primary-amine oxidase: tynA (NDN13_09005).
L-Tyrosine <=> 3-(4-Hydroxyphenyl)pyruvate. L-Tyrosine + 2-Oxoglutarate <=> 3-(4-Hydroxyphenyl)pyruvate + L-Glutamate (R00734, EC 2.6.1.9). Catalysed by histidinol-phosphate aminotransferase: hisC.
2-Oxoglutarate <=> Succinyl-CoA. 2-Oxoglutarate + CoA + NAD+ <=> Succinyl-CoA + CO2 + NADH + H+ (R08549, EC 1.2.1.105). Catalysed by dihydrolipoyl dehydrogenase: lpdA; 2-oxoglutarate dehydrogenase E2 component (dihydrolipoamide succinyltransferase): odhB (NDN13_18765).
L-Glutamate <=> 2-Oxoglutarate. 2 L-Glutamate + NADP+ <=> L-Glutamine + 2-Oxoglutarate + NADPH + H+ (R00114, EC 1.4.1.13). Catalysed by glutamate synthase (NADPH) large chain: gltB (NDN13_12920).
L-Glutamate <=> N-Acetyl-L-glutamate. Acetyl-CoA + L-Glutamate <=> CoA + N-Acetyl-L-glutamate (R00259, EC 2.3.1.1). Catalysed by amino-acid N-acetyltransferase: argA (NDN13_14700).
N-Acetyl-L-glutamate <=> N-Acetyl-L-glutamate 5-phosphate. ATP + N-Acetyl-L-glutamate <=> ADP + N-Acetyl-L-glutamate 5-phosphate (R02649, EC 2.7.2.8). Catalysed by acetylglutamate kinase: argB (NDN13_09625).
Uroporphyrinogen I <=> Coproporphyrinogen I. Uroporphyrinogen I <=> Coproporphyrinogen I + 4 CO2 (R04972, EC 4.1.1.37). Catalysed by uroporphyrinogen decarboxylase: hemE.
Heme <=> Heme O. Heme + H2O + trans,trans-Farnesyl diphosphate <=> Heme O + Diphosphate (R07411, EC 2.5.1.141). Catalysed by heme o synthase: cyoE (NDN13_07605).
L-Serine <=> Pyruvate. L-Serine <=> Pyruvate + Ammonia (R00220, EC 4.3.1.19). Catalysed by threonine dehydratase: ilvA (NDN13_05595).
L-Serine <=> O-Phospho-L-serine. O-Phospho-L-serine + H2O <=> L-Serine + Orthophosphate (R00582, EC 3.1.3.3). Catalysed by phosphoserine phosphatase: serB (NDN13_13995).
Ammonia <=> L-Glutamine. L-Glutamine + H2O <=> L-Glutamate + Ammonia (R00256, EC 6.3.5.5). Catalysed by carbamoyl-phosphate synthase small subunit: carA.
L-Proline <=> (S)-1-Pyrroline-5-carboxylate. L-Proline + Quinone <=> (S)-1-Pyrroline-5-carboxylate + Hydroquinone (R01253, EC 1.5.5.2). Catalysed by RHH-type transcriptional regulator, proline utilization regulon repressor / proline dehydrogenase / delta 1-pyrroline-5-carboxylate dehydrogenase: putA (NDN13_03000).
N-Acetyl-L-glutamate 5-semialdehyde <=> N-Acetyl-L-glutamate 5-phosphate. N-Acetyl-L-glutamate 5-semialdehyde + Orthophosphate + NADP+ <=> N-Acetyl-L-glutamate 5-phosphate + NADPH + H+ (R03443, EC 1.2.1.38). Catalysed by N-acetyl-gamma-glutamyl-phosphate reductase: argC (NDN13_05570).
N-Methylputrescine <=> 1-Methylpyrrolinium. N-Methylputrescine + Oxygen + H+ <=> 1-Methylpyrrolinium + Hydrogen peroxide + Ammonia (R04027, EC 1.4.3.21). Catalysed by primary-amine oxidase: tynA.
sn-Glycerol 3-phosphate <=> 1-Acyl-sn-glycerol 3-phosphate. sn-Glycerol 3-phosphate + Acyl-CoA <=> 1-Acyl-sn-glycerol 3-phosphate + CoA (R00851, EC 2.3.1.15). Catalysed by glycerol-3-phosphate O-acyltransferase: plsB (NDN13_12360).
D-Glyceraldehyde 3-phosphate <=> Glycerone phosphate (R01015, EC 5.3.1.1). Catalysed by triosephosphate isomerase (TIM): tpiA (NDN13_16240).
D-Ribose 5-phosphate <=> D-Ribulose 5-phosphate (R01056, EC 5.3.1.6). Catalysed by ribose 5-phosphate isomerase A: rpiA (NDN13_05590).
2-Oxoadipate <=> Glutaryl-CoA. 2-Oxoadipate + CoA + NAD+ <=> Glutaryl-CoA + CO2 + NADH + H+ (R01933, EC 1.2.1.-). Catalysed by dihydrolipoyl dehydrogenase: lpdA; 2-oxoglutarate dehydrogenase E2 component (dihydrolipoamide succinyltransferase): odhB.
(S)-Malate <=> Fumarate. (S)-Malate <=> Fumarate + H2O (R01082, EC 4.2.1.2). Catalysed by fumarate hydratase, class II: fumC (NDN13_03670).
1D-myo-Inositol 3-phosphate <=> myo-Inositol. 1D-myo-Inositol 3-phosphate + H2O <=> myo-Inositol + Orthophosphate (R01187, EC 3.1.3.25). Catalysed by myo-inositol-1(or 4)-monophosphatase: NDN13_12460.
Succinate <=> Succinyl-CoA. ATP + Succinate + CoA <=> ADP + Orthophosphate + Succinyl-CoA (R00405, EC 6.2.1.5). Catalysed by succinyl-CoA synthetase alpha subunit: sucD (NDN13_18780); succinyl-CoA synthetase beta subunit: sucC (NDN13_18775).
L-Threonine <=> 2-Oxobutanoate. L-Threonine <=> 2-Oxobutanoate + Ammonia (R00996, EC 4.3.1.19). Catalysed by threonine dehydratase: ilvA.
Cadaverine <=> 5-Aminopentanal. Cadaverine + H2O + Oxygen <=> 5-Aminopentanal + Ammonia + Hydrogen peroxide (R06740, EC 1.4.3.21). Catalysed by primary-amine oxidase: tynA.
IMP <=> 1-(5'-Phosphoribosyl)-5-formamido-4-imidazolecarboxamide. IMP + H2O <=> 1-(5'-Phosphoribosyl)-5-formamido-4-imidazolecarboxamide (R01127, EC 3.5.4.10). Catalysed by phosphoribosylaminoimidazolecarboxamide formyltransferase / IMP cyclohydrolase: purH (NDN13_07830).
Xanthosine 5'-phosphate <=> Xanthine. Xanthosine 5'-phosphate + Diphosphate <=> Xanthine + 5-Phospho-alpha-D-ribose 1-diphosphate (R02142, EC 2.4.2.8). Catalysed by hypoxanthine phosphoribosyltransferase: hpt (NDN13_14440).
Xanthosine 5'-phosphate <=> Xanthosine. Xanthosine 5'-phosphate + H2O <=> Xanthosine + Orthophosphate (R02719, EC 3.1.3.5). Catalysed by 5'/3'-nucleotidase: surE (NDN13_01105).
Sulfate <=> Adenylyl sulfate. ATP + Sulfate <=> Diphosphate + Adenylyl sulfate (R00529, EC 2.7.7.4). Catalysed by sulfate adenylyltransferase subunit 2: cysD (NDN13_00455).
Ethanol <=> Acetaldehyde. Ethanol + NAD+ <=> Acetaldehyde + NADH + H+ (R00754, EC 1.1.1.1). Catalysed by S-(hydroxymethyl)glutathione dehydrogenase / alcohol dehydrogenase: NDN13_04980.
5-Phosphoribosylamine <=> 5-Phospho-alpha-D-ribose 1-diphosphate. 5-Phosphoribosylamine + Diphosphate + L-Glutamate <=> L-Glutamine + 5-Phospho-alpha-D-ribose 1-diphosphate + H2O (R01072, EC 2.4.2.14). Catalysed by amidophosphoribosyltransferase: purF (NDN13_02460).
5'-Phosphoribosyl-N-formylglycinamide <=> 2-(Formamido)-N1-(5'-phosphoribosyl)acetamidine. ATP + 5'-Phosphoribosyl-N-formylglycinamide + L-Glutamine + H2O <=> ADP + Orthophosphate + 2-(Formamido)-N1-(5'-phosphoribosyl)acetamidine + L-Glutamate (R04463, EC 6.3.5.3). Catalysed by phosphoribosylformylglycinamidine synthase: purL (NDN13_08165).
2-(Formamido)-N1-(5'-phosphoribosyl)acetamidine <=> Aminoimidazole ribotide. ATP + 2-(Formamido)-N1-(5'-phosphoribosyl)acetamidine <=> ADP + Orthophosphate + Aminoimidazole ribotide (R04208, EC 6.3.3.1). Catalysed by phosphoribosylformylglycinamidine cyclo-ligase: purM (NDN13_08280).
1-(5'-Phosphoribosyl)-5-amino-4-imidazolecarboxamide <=> 1-(5'-Phosphoribosyl)-5-formamido-4-imidazolecarboxamide. 10-Formyltetrahydrofolate + 1-(5'-Phosphoribosyl)-5-amino-4-imidazolecarboxamide <=> Tetrahydrofolate + 1-(5'-Phosphoribosyl)-5-formamido-4-imidazolecarboxamide (R04560, EC 2.1.2.3). Catalysed by phosphoribosylaminoimidazolecarboxamide formyltransferase / IMP cyclohydrolase: purH.
2-Octaprenyl-3-methyl-5-hydroxy-6-methoxy-1,4-benzoquinone <=> Ubiquinone-8. 2-Octaprenyl-3-methyl-5-hydroxy-6-methoxy-1,4-benzoquinone + S-Adenosyl-L-methionine <=> Ubiquinone-8 + S-Adenosyl-L-homocysteine (R05614, EC 2.1.1.64). Catalysed by 2-polyprenyl-6-hydroxyphenyl methylase / 3-demethylubiquinone-9 3-methyltransferase: ubiG.
Enzyme N6-(dihydrolipoyl)lysine + NAD+ <=> Enzyme N6-(lipoyl)lysine + NADH + H+ (R07618, EC 1.8.1.4). Catalysed by dihydrolipoyl dehydrogenase: lpdA.
